Lactobacillus reuteri strain P43 (Tjmoutinho/Lactobacillus): genome-scale metabolic model of Limosilactobacillus reuteri
File 1598.179.xml in the GitHub repository Tjmoutinho/Lactobacillus.

The model has 1040 reactions, 1114 metabolites and 478 genes. Metabolites by compartment: cytosol 1030, extracellular 84.
The model file names no subsystems; reactions are grouped by the subsystem or pathway that their identifiers have in BiGG, VMH, KEGG or MetaCyc, so a group may be only a fragment of its pathway.

Subsystems (reactions, genes):
- Reactions with no subsystem: 305, 199
- Transport: 92, 62
- Exchange and demand reactions: 85, 0
- Purine metabolism: 58, 46
- Pyrimidine metabolism: 48, 37
- Glycolysis / Gluconeogenesis: 20, 31
- Arginine and proline metabolism: 18, 13
- Galactose metabolism: 15, 10
- Porphyrin and chlorophyll metabolism: 15, 3
- Pentose phosphate pathway: 14, 20
- Fatty acid elongation: 13, 2
- Nicotinate and nicotinamide metabolism: 12, 10
- Amino sugar and nucleotide sugar metabolism: 12, 13
- Pantothenate and CoA biosynthesis: 11, 7
- Alanine, aspartate and glutamate metabolism: 11, 11
- Glycine, serine and threonine metabolism: 11, 13
- Folate biosynthesis: 10, 6
- Pentose and glucuronate interconversions: 10, 12
- Cysteine and methionine metabolism: 10, 12
- Ubiquinone and other terpenoid-quinone biosynthesis: 10, 5
- Glycerophospholipid metabolism: 9, 6
- Fatty acid biosynthesis: 9, 1
- One carbon pool by folate: 9, 6
- Terpenoid backbone biosynthesis: 9, 8
- Propanoate metabolism: 8, 11
- Riboflavin metabolism: 8, 6
- Thiamine metabolism: 8, 8
- Pyruvate metabolism: 8, 15
- Peptidoglycan biosynthesis: 7, 4
- Streptomycin biosynthesis: 7, 10
- Lysine biosynthesis: 7, 4
- Fructose and mannose metabolism: 7, 7
- Naphthalene degradation: 7, 5
- Starch and sucrose metabolism: 6, 5
- Primary bile acid biosynthesis: 6, 3
- Anthocyanin biosynthesis: 6, 1
- Valine, leucine and isoleucine degradation: 6, 2
- Histidine metabolism: 5, 5
- Glutathione metabolism: 4, 5
- Glycerolipid metabolism: 4, 7
- Atrazine degradation: 4, 3
- Geraniol degradation: 4, 2
- Retinol metabolism: 4, 5
- Phenylalanine metabolism: 3, 3
- alpha-Linolenic acid metabolism: 3, 1
- Fatty Acid Degradation: 3, 6
- Butanoate metabolism: 3, 2
- superpathway of chorismate metabolism: 3, 1
- Drug metabolism - cytochrome P450: 3, 4
- Tryptophan metabolism: 3, 2
- D-Glutamine and D-glutamate metabolism: 3, 4
- Sphingolipid metabolism: 2, 1
- Benzoate degradation: 2, 3
- Limonene and pinene degradation: 2, 1
- Methane metabolism: 2, 3
- Vitamin B6 metabolism: 2, 1
- Ascorbate and aldarate metabolism: 2, 3
- Taurine and hypotaurine metabolism: 2, 2
- Inositol phosphate metabolism: 2, 1
- Steroid biosynthesis: 2, 1
- Carbon fixation in photosynthetic organisms: 2, 2
- Ether lipid metabolism: 2, 1
- Polycyclic aromatic hydrocarbon degradation: 2, 1
- Lysine degradation: 2, 2
- Chloroalkane and chloroalkene degradation: 2, 4
- beta-Alanine metabolism: 2, 2
- Glyoxylate and dicarboxylate metabolism: 2, 3
- D-Alanine metabolism: 2, 2
- Carotenoid biosynthesis: 2, 2
- Glycosphingolipid biosynthesis - ganglio series: 2, 2
- Zeatin biosynthesis: 2, 1
- Drug metabolism - other enzymes: 2, 2
- S-adenosyl-L-methionine cycle I: 1, 1
- (aminomethyl)phosphonate degradation: 1, 1
- Phosphonate and phosphinate metabolism: 1, 1
- pyruvate fermentation to opines: 1, 1
- L-proline biosynthesis II (from arginine): 1, 1
- fructan biosynthesis: 1, 2
- glycerol degradation I: 1, 1
- citrate lyase activation: 1, 1
- Clavulanic acid biosynthesis: 1, 2
- Aminobenzoate degradation: 1, 1
- acetyl-CoA fermentation to butanoate II: 1, 1
- Synthesis and degradation of ketone bodies: 1, 1
- 1,3-propanediol biosynthesis (engineered): 1, 1
- Lipoic acid metabolism: 1, 1
- succinoglycan biosynthesis: 1, 3
- Flavone and flavonol biosynthesis: 1, 1
- rubber biosynthesis: 1, 1
- Nitrogen metabolism: 1, 1
- sophoraflavanone G biosynthesis: 1, 1
- heterolactic fermentation: 1, 1
- ATP biosynthesis: 1, 4
- Citrate cycle (TCA cycle): 1, 1
- Lipopolysaccharide biosynthesis: 1, 1
- superpathway of methylglyoxal degradation: 1, 4
- aerobic respiration I (cytochrome c): 1, 1
- dibenzothiophene desulfurization: 1, 1
- lactose degradation II: 1, 1
- Toluene degradation: 1, 1
- Cyanoamino acid metabolism: 1, 1
- Metabolism of xenobiotics by cytochrome P450: 1, 4
- L-lysine biosynthesis V: 1, 1
- Styrene degradation: 1, 1
- C5-Branched dibasic acid metabolism: 1, 1
- Tyrosine metabolism: 1, 4
- sedoheptulose bisphosphate bypass: 1, 2
- pentose phosphate pathway (oxidative branch) I: 1, 1
- 2'-deoxymugineic acid phytosiderophore biosynthesis: 1, 1
- superpathway of pentose and pentitol degradation: 1, 1
- enterobacterial common antigen biosynthesis: 1, 0
- L-isoleucine degradation I: 1, 0
- heptadecane biosynthesis: 1, 0
- poly(ribitol phosphate) wall teichoic acid biosynthesis I (B. subtilis): 1, 0

Biomass reaction GramPositiveBiomass auto biomass: 41.2914 ATP + 0.00793966 NAD + 0.00793966 NADP + 0.00793966 CoA + 0.00793966 FAD + 0.00793966 Pyridoxal phosphate + 0.00793966 S-Adenosyl-L-methionine + 0.261005 L-Glutamate + 0.00793966 Heme + 0.00793966 Mn2+ + 0.409331 Glycine + 0.00793966 Zn2+ + 0.267561 L-Alanine + 0.0424026 GTP + 0.323695 L-Lysine + 0.148326 L-Aspartate + 0.00793966 GSH + 0.00793966 Sulfate + 0.193398 L-Arginine + 0.0261242 CTP + 0.261005 L-Glutamine + 0.216753 L-Serine + 0.00793966 TPP + 0.00793966 Cu2+ + 0.113498 L-Methionine + 0.0282247 UTP + 0.00793966 Ca2+ + 0.0544956 L-Tryptophan + 0.176189 L-Phenylalanine + 41.257 H+ + 0.11104 L-Tyrosine + 0.056954 L-Cysteine + 0.00793966 Tetrahydrofolate + 0.00793966 Cl- + 0.34746 L-Leucine + 0.0164592 dATP + 0.00793966 Putrescine + 0.0819482 L-Histidine + 0.161028 L-Proline + 0.148326 L-Asparagine + 0.00793966 Co2+ + 0.307716 L-Valine + 0.186842 L-Threonine + 0.00793966 Calomide + 0.00793966 10-Formyltetrahydrofolate + 0.00793966 K+ + 0.00793966 Riboflavin + 0.0104173 dGTP + 0.00793966 Mg + 0.00793966 Spermidine + 0.270429 L-Isoleucine + 0.00793966 5-Methyltetrahydrofolate + 0.0104173 dCTP + 0.0164592 TTP + 0.00793966 Siroheme + 0.00180606 Bactoprenyl diphosphate + 0.00793966 Fe2+ + 0.00793966 fe3 + 0.00180606 tcam + 0.00793966 ACP + 0.00793966 2-Demethylmenaquinone 8 + 0.00793966 Menaquinone 8 + 0.00858713 phosphatidylethanolamine dioctadecanoyl + 0.00858713 Phosphatidylglycerol dioctadecanoyl + 0.00793966 Ubiquinone-8 + 0.00180606 Peptidoglycan polymer (n subunits) + 0.00180606 glycerol teichoic acid (n=45), linked, unsubstituted + 0.00180606 glycerol teichoic acid (n=45), linked, D-ala substituted + 0.00180606 glycerol teichoic acid (n=45), linked, glucose substituted + 0.00858713 Diisoheptadecanoylphosphatidylethanolamine + 0.00858713 Dianteisoheptadecanoylphosphatidylethanolamine + 0.00858713 Diisoheptadecanoylphosphatidylglycerol + 0.00858713 Dianteisoheptadecanoylphosphatidylglycerol + 0.00180606 Stearoyllipoteichoic acid (n=24), linked, unsubstituted + 0.00180606 Isoheptadecanoyllipoteichoic acid (n=24), linked, unsubstituted + 0.00180606 Anteisoheptadecanoyllipoteichoic acid (n=24), linked, unsubstituted + 0.00180606 Stearoyllipoteichoic acid (n=24), linked, glucose substituted + 0.00180606 Isoheptadecanoyllipoteichoic acid (n=24), linked, glucose substituted + 0.00180606 Anteisoheptadecanoyllipoteichoic acid (n=24), linked, glucose substituted + 0.00180606 Stearoyllipoteichoic acid (n=24), linked, N-acetyl-D-glucosamine + 0.00180606 Isoheptadecanoyllipoteichoic acid (n=24), linked, N-acetyl-D-glucosamine + 0.00180606 Anteisoheptadecanoyllipoteichoic acid (n=24), linked, N-acetyl-D-glucosamine + 0.00180606 Stearoyllipoteichoic acid (n=24), linked, D-alanine substituted + 0.00180606 Isoheptadecanoyllipoteichoic acid (n=24), linked, D-alanine substituted + 0.00180606 Anteisoheptadecanoyllipoteichoic acid (n=24), linked, D-alanine substituted + 0.00858713 Stearoylcardiolipin (B. subtilis) + 0.00858713 Isoheptadecanoylcardiolipin (B. subtilis) + 0.00858713 Anteisoheptadecanoylcardiolipin (B. subtilis) + Protein biosynthesis + DNA replication + RNA transcription => 45.354 H2O + 41.257 ADP + 41.2491 Phosphate + 0.184899 PPi + 0.00793966 Dimethylbenzimidazole + 0.00793966 Cobinamide + Biomass + 0.00793966 apo-ACP + 0.00722423 Peptidoglycan polymer (n-1 subunits)